Fatty acid degradation in Saccharomyces cerevisiae S288C
Subsystem of Model Exported from COBRA Toolbox (hongzhonglu/yeast_GEM_multi_omics_analysis), a genome-scale metabolic model of Saccharomyces cerevisiae S288C. It holds 30 reactions and 5 genes.

- 2 acetyl-CoA ⇌ acetoacetyl-CoA + CoA in the cytoplasm. acetyl-CoA C-acetyltransferase, encoded by ERG10 [YPL028W].
- 2 acetyl-CoA ⇌ acetoacetyl-CoA + CoA in the cytoplasm. acetyl-CoA C-acetyltransferase, encoded by ERG10 [YPL028W].
- hexacosanoyl-CoA + oxygen → hydrogen peroxide + trans-hexacos-2-enoyl-CoA in the cytoplasm. acyl-CoA oxidase (hexacosanoyl-CoA), encoded by POX1 [YGL205W].
- H2O + trans-hexacos-2-enoyl-CoA → (S)-3-hydroxyhexacosanoyl-CoA in the cytoplasm. 2-enoyl-CoA hydratase (3-hydroxyhexacosanoyl-CoA), encoded by FOX2 [YKR009C].
- (S)-3-hydroxyhexacosanoyl-CoA + NAD → 3-oxohexacosanoyl-CoA + H+ + NADH in the cytoplasm. 3-hydroxyacyl-CoA dehydrogenase (3-oxohexacosanoyl-CoA), encoded by FOX2 [YKR009C].
- 3-oxohexacosanoyl-CoA + CoA → acetyl-CoA + tetracosanoyl-CoA in the cytoplasm. acetyl-CoA C-acyltransferase (tetracosanoyl-CoA), encoded by POT1 [YIL160C].
- oxygen + tetracosanoyl-CoA → hydrogen peroxide + trans-tetracos-2-enoyl-CoA in the cytoplasm. acyl-CoA oxidase (tetracosanoyl-CoA), encoded by POX1 [YGL205W]. MetaNetX ID curated (PR #220)
- H2O + trans-tetracos-2-enoyl-CoA → (R)-3-hydroxytetracosanoyl-CoA in the cytoplasm. 2-enoyl-CoA hydratase (3-hydroxytetracosanoyl-CoA), encoded by FOX2 [YKR009C]. MetaNetX ID curated (PR #220)
- NAD + (R)-3-hydroxytetracosanoyl-CoA → H+ + NADH + 3-oxotetracosanoyl-CoA in the cytoplasm. 3-hydroxyacyl-CoA dehydrogenase (3-oxotetracosanoyl-CoA), encoded by FOX2 [YKR009C].
- CoA + 3-oxotetracosanoyl-CoA → acetyl-CoA + docosanoyl-CoA in the cytoplasm. acetyl-CoA C-acyltransferase (docosanoyl-CoA), encoded by POT1 [YIL160C].
- oxygen + docosanoyl-CoA → hydrogen peroxide + trans-docos-2-enoyl-CoA in the cytoplasm. acyl-CoA oxidase (docosanoyl-CoA), encoded by POX1 [YGL205W].
- H2O + trans-docos-2-enoyl-CoA → (R)-3-hydroxydocosanoyl-CoA in the cytoplasm. 2-enoyl-CoA hydratase (3-hydroxydocosanoyl-CoA), encoded by FOX2 [YKR009C].
- NAD + (R)-3-hydroxydocosanoyl-CoA → H+ + NADH + 3-oxodocosanoyl-CoA in the cytoplasm. 3-hydroxyacyl-CoA dehydrogenase (3-oxodocosanoyl-CoA), encoded by FOX2 [YKR009C].
- CoA + 3-oxodocosanoyl-CoA → acetyl-CoA + icosanoyl-CoA in the cytoplasm. acetyl-CoA C-acyltransferase (icosanoyl-CoA), encoded by POT1 [YIL160C].
- oleoyl-CoA + oxygen → hydrogen peroxide + trans-2,cis-9-octadecadienoyl-CoA in the cytoplasm. acyl-CoA oxidase (oleoyl-CoA), encoded by POX1 [YGL205W].
- 4 H+ + H2O + trans-2,cis-9-octadecadienoyl-CoA → (R)-3-hydroxy-cis-octadec-9-enoyl-CoA in the cytoplasm. 2-enoyl-CoA hydratase (3-hydroxy-cis-octadec-9-enoyl-CoA), encoded by FOX2 [YKR009C]. model.S(608,957) curated (PR #222)
- NAD + (R)-3-hydroxy-cis-octadec-9-enoyl-CoA → H+ + NADH + 3-oxo-cis-octadec-9-enoyl-CoA in the cytoplasm. 3-hydroxyacyl-CoA dehydrogenase (3-oxo-cis-octadec-9-enoyl-CoA), encoded by FOX2 [YKR009C].
- CoA + 3-oxo-cis-octadec-9-enoyl-CoA → acetyl-CoA + cis-hexadec-7-enoyl-CoA in the cytoplasm. acetyl-CoA C-acyltransferase (cis-hexadec-7-enoyl-CoA), encoded by POT1 [YIL160C].
- oxygen + cis-hexadec-7-enoyl-CoA → hydrogen peroxide + trans-2,cis-7-hexadecadienoyl-CoA in the cytoplasm. acyl-CoA oxidase (cis-hexadec-7-enoyl-CoA), encoded by POX1 [YGL205W].
- H2O + trans-2,cis-7-hexadecadienoyl-CoA → (R)-3-hydroxy-cis-hexadec-7-enoyl-CoA in the cytoplasm. 2-enoyl-CoA hydratase (3-hydroxy-cis-hexadec-7-enoyl-CoA), encoded by FOX2 [YKR009C].
- NAD + (R)-3-hydroxy-cis-hexadec-7-enoyl-CoA → H+ + NADH + 3-oxo-cis-hexadec-7-enoyl-CoA in the cytoplasm. 3-hydroxyacyl-CoA dehydrogenase (3-oxo-cis-hexadec-7-enoyl-CoA), encoded by FOX2 [YKR009C].
- CoA + 3-oxo-cis-hexadec-7-enoyl-CoA → acetyl-CoA + cis-tetradec-5-enoyl-CoA in the cytoplasm. acetyl-CoA C-acyltransferase (cis-tetradec-5-enoyl-CoA), encoded by POT1 [YIL160C].
- oxygen + cis-tetradec-5-enoyl-CoA → hydrogen peroxide + trans-2,cis-5-tetradecadienoyl-CoA in the cytoplasm. acyl-CoA oxidase (cis-tetradec-5-enoyl-CoA), encoded by POX1 [YGL205W].
- H2O + trans-2,cis-5-tetradecadienoyl-CoA → (R)-3-hydroxy-cis-tetradec-5-enoyl-CoA in the cytoplasm. 2-enoyl-CoA hydratase (3-hydroxy-cis-tetradec-5-enoyl-CoA), encoded by FOX2 [YKR009C].
- NAD + (R)-3-hydroxy-cis-tetradec-5-enoyl-CoA → H+ + NADH + 3-oxo-cis-tetradec-5-enoyl-CoA in the cytoplasm. 3-hydroxyacyl-CoA dehydrogenase (3-oxo-cis-tetradec-5-enoyl-CoA), encoded by FOX2 [YKR009C].
- cis-dodec-3-enoyl-CoA → 4 H+ + trans-dodec-2-enoyl-CoA in the cytoplasm. delta3,delta2-enoyl-CoA isomerase (cis-dodec-3-enoyl-CoA), encoded by ECI1 [YLR284C]. model.S(608,992) curated (PR #222)
- H2O + trans-dodec-2-enoyl-CoA → (R)-3-hydroxylauroyl-CoA in the cytoplasm. 2-enoyl-CoA hydratase (3-hydroxydodecanoyl-CoA), encoded by FOX2 [YKR009C].
- (R)-3-hydroxylauroyl-CoA + NAD → 3-oxolauroyl-CoA + H+ + NADH in the cytoplasm. 3-hydroxyacyl-CoA dehydrogenase (3-oxododecanoyl-CoA), encoded by FOX2 [YKR009C].
- 3-oxolauroyl-CoA + CoA → acetyl-CoA + decanoyl-CoA in the cytoplasm. acetyl-CoA C-acyltransferase (decanoyl-CoA), encoded by POT1 [YIL160C].
- decanoyl-CoA + oxygen → hydrogen peroxide + trans-dec-2-enoyl-CoA in the cytoplasm. acyl-CoA oxidase (decanoyl-CoA), encoded by POX1 [YGL205W].

Genes: POT1, ERG10, POX1, FOX2, ECI1